Chlorocyclohexane and chlorobenzene degradation - Lacticaseibacillus paracasei ATCC 334
KEGG pathway lca00361
Organism: Lacticaseibacillus paracasei ATCC 334 (Prokaryotes > Bacteria > Bacilli > Lacticaseibacillus)
Projected from a reference pathway through KEGG orthologs, so not all of it need apply to this organism.
Only part of this genome's gene assignments is listed here.
Class: Metabolism > Xenobiotics biodegradation and metabolism

Reactions:
* Chloroacetic acid => Glycolate. Chloroacetic acid + H2O <=> Glycolate + Hydrochloric acid (R05287, EC 3.8.1.2). Catalysed by 2-haloacid dehalogenase: LSEI_0811.
* 4-Chlorocatechol => 5-Chloro-2-hydroxymuconic semialdehyde. 4-Chlorocatechol + Oxygen <=> 5-Chloro-2-hydroxymuconic semialdehyde (R05406, EC 1.13.11.2). Catalysed by catechol 2,3-dioxygenase: LSEI_1151.
